GLYCOLYSIS/GLUCONEOGENESIS in an organism or community that the file does not name
Subsystem of AUG15_reduced_model_CF_ZeLa_P2_Bio148 (LewisLabUCSD/iCHO3K), a genome-scale metabolic model of an organism or community that the file does not name. It holds 41 reactions and 87 genes.

1. alcohol dehydrogenase, reversible rxn (ethanol -> acetaldehyde)
   NAD+ + ethanol => H+ + NADH + acetaldehyde  (cytosol)
   Genes: LOC100756617 or Adh7 or LOC100760081 or LOC100767061 or LOC100767633 or Adh5 or LOC100773005 or LOC100766767

2. aldehyde dehydrogenase (acetaldehyde, NAD), EC 1.2.1.3, 1.2.1.5
   h2o + NAD+ + acetaldehyde => 2 H+ + NADH + acetate  (cytosol)
   Genes: LOC100755596 or LOC100757371 or Aldh3b2 or Aldh7a1 or LOC100757658 or Aldh9a1 or LOC100756470 or LOC100761706 or Aldh1a2 or Aldh1a3 or LOC100768367 or LOC100768654 or Aldh16a1

3. acetyl-CoA synthetase, EC 6.2.1.1
   atp c10h12n5o13p3 + acetate + CoA => amp c10h12n5o7p + diphosphate + acetyl-coa  (cytosol)
   Genes: Acss2

4. aldehyde dehydrogenase (acetaldehyde, NADP), EC 1.2.1.-, 1.2.1.4, 1.2.1.5
   h2o + NADP+ + acetaldehyde => 2 H+ + acetate + NADPH  (cytosol)
   Genes: Aldh1a2 or LOC100757371 or Aldh3b2 or LOC100756470 or Aldh16a1

5. aldehyde dehydrogenase (acetylaldehyde, NAD), mitochondrial, EC 1.2.1.3, 1.2.1.5
   h2o + NAD+ + acetaldehyde => 2 H+ + NADH + acetate  (mitochondrion)
   Genes: Aldh1b1 or Aldh2

6. catalase A, peroxisomal (ethanol), EC 1.11.1.6
   hydrogen peroxide + ethanol => 2 h2o + acetaldehyde  (peroxisome)
   Genes: Cat

7. hexokinase (D-glucose:ATP), EC 2.7.1.1, 2.7.1.2
   atp c10h12n5o13p3 + d-glucose => H+ + adp c10h12n5o10p2 + d-glucose 6-phosphate  (cytosol)
   Genes: Gck or Hk1 or Hk2 or Hk3 or Hkdc1

8. Alpha-D-Glucose 6-Phosphate Ketol-Isomerase
   beta-d-glucose-6-phosphate <=> d-glucose 6-phosphate  (cytosol)
   Genes: Gpi

9. glucose-6-phosphate isomerase, EC 5.3.1.9
   d-glucose 6-phosphate <=> d-fructose 6-phosphate  (cytosol)
   Genes: Gpi

10. Beta-D-Glucose 6-Phosphate Ketol-Isomerase
   beta-d-glucose-6-phosphate <=> d-fructose 6-phosphate  (cytosol)
   Genes: Gpi

11. phosphofructokinase, EC 2.7.1.11
   atp c10h12n5o13p3 + d-fructose 6-phosphate => H+ + adp c10h12n5o10p2 + d-fructose 1,6-bisphosphate  (cytosol)
   Genes: Pfkp or Pfkl or Pfkm or (Pfkp and Pfkl) or (Pfkp and Pfkm) or (Pfkm and Pfkl)

12. fructose-bisphosphate aldolase, EC 4.1.2.13
   d-fructose 1,6-bisphosphate <=> dihydroxyacetone phosphate + glyceraldehyde 3-phosphate  (cytosol)
   Genes: Aldoa or Aldoc or Aldob or LOC100753853

13. triose-phosphate isomerase, EC 5.3.1.1
   dihydroxyacetone phosphate <=> glyceraldehyde 3-phosphate  (cytosol)
   Genes: Tpi1

14. glyceraldehyde-3-phosphate dehydrogenase, EC 1.2.1.12, 1.2.1.59
   NAD+ + phosphate + glyceraldehyde 3-phosphate <=> H+ + NADH + 3-phospho-d-glyceroyl phosphate  (cytosol)
   Genes: Gapdh or Gapdhs or LOC100759100

15. acylphosphatase, EC 3.6.1.7
   h2o + 3-phospho-d-glyceroyl phosphate => H+ + phosphate + 3-phospho-d-glycerate  (cytosol)
   Genes: Acyp2 or Acyp1

16. phosphoglycerate kinase, EC 2.7.2.3
   atp c10h12n5o13p3 + 3-phospho-d-glycerate <=> adp c10h12n5o10p2 + 3-phospho-d-glyceroyl phosphate  (cytosol)
   Genes: Pgk1 or Pgk2 or LOC113836728

17. Diphosphoglyceromutase, EC 5.4.2.4
   3-phospho-d-glyceroyl phosphate <=> H+ + 2 3 disphospho d glycerate c3h3o10p2  (cytosol)
   Genes: Pgam1 or LOC100770062 or Pgam2 or Bpgm

18. 2,3-bisphosphoglycerate 3-phosphatase
   h2o + 2 3 disphospho d glycerate c3h3o10p2 => phosphate + d-glycerate 2-phosphate  (cytosol)
   Genes: Minpp1

19. enolase, EC 4.2.1.11
   d-glycerate 2-phosphate <=> h2o + phosphoenolpyruvate  (cytosol)
   Genes: LOC100750346 or Eno3 or LOC100752856 or Eno2 or LOC100766078 or Eno4 or LOC113830659

20. pyruvate kinase, EC 2.7.1.40
   H+ + adp c10h12n5o10p2 + phosphoenolpyruvate => atp c10h12n5o13p3 + pyruvate  (cytosol)
   Genes: Pklr or Pkm or LOC100774420

21. L-lactate dehydrogenase, EC 1.1.1.27
   NAD+ + (s)-lactate <=> H+ + NADH + pyruvate  (cytosol)
   Genes: Ldha or LOC100751672 or Ldhb or LOC100770821 or LOC100764142

22. GTP:pyruvate O2-phosphotransferase Purine metabolism EC:2.7.1.40
   H+ + gdp c10h12n5o11p2 + phosphoenolpyruvate => pyruvate + gtp c10h12n5o14p3  (cytosol)
   Genes: Pklr or Pkm or LOC100774420

23. CTP:pyruvate O2-phosphotransferase EC:2.7.1.40
   H+ + phosphoenolpyruvate + cdp c9h12n3o11p2 => pyruvate + ctp c9h12n3o14p3  (cytosol)
   Genes: Pklr or Pkm or LOC100774420

24. Pyruvate kinase(2)
   H+ + udp c9h11n2o12p2 + phosphoenolpyruvate => pyruvate + Uridine 5'-triphosphate  (cytosol)
   Genes: Pklr or Pkm or LOC100774420

25. Pyruvate kinase (dATP), EC 2.7.1.40
   H+ + phosphoenolpyruvate + dadp c10h12n5o9p2 => pyruvate + datp c10h12n5o12p3  (cytosol)
   Genes: Pklr or Pkm or LOC100774420

26. Glycolysis / Glyconeogenesis EC:2.7.1.1, EC 2.7.1.2
   d-glucose + datp c10h12n5o12p3 => H+ + d-glucose 6-phosphate + dadp c10h12n5o9p2  (cytosol)
   Genes: Gck or Hk1 or Hk2 or Hk3 or Hkdc1

27. phosphoglucomutase, EC 5.4.2.2, 5.4.2.5, 5.4.2.8
   d-glucose 1-phosphate <=> d-glucose 6-phosphate  (cytosol)
   Genes: Pgm1 or Pgm2 or Pgm5

28. Pyruvate kinase (dGTP)
   H+ + phosphoenolpyruvate + dgdp c10h12n5o10p2 => pyruvate + dgtp c10h12n5o13p3  (cytosol)
   Genes: Pklr or Pkm or LOC100774420

29. phosphoglycerate mutase, EC 5.4.2.1, 5.4.2.11, 5.4.2.12
   d-glycerate 2-phosphate <=> 3-phospho-d-glycerate  (cytosol)
   Genes: Pgam1 or LOC100770062 or Pgam2 or Bpgm

30. Diphosphoglycerate phosphatase
   h2o + 2 3 disphospho d glycerate c3h3o10p2 => phosphate + 3-phospho-d-glycerate  (cytosol)
   Genes: Pgam1 or LOC100770062 or Pgam2 or Bpgm

31. Pyruvate dehydrogenase, EC 1.2.1, 1.2.1.51, 1.2.4.1
   pyruvate + CoA + NAD+ => acetyl-coa + NADH + co2  (mitochondrion)
   Genes: Dlat and (Dld or LOC113833384) and Pdhx and (Pdha1 or LOC100772790) and Pdhb

32. Phosphoenolpyruvate carboxykinase (GTP), EC 4.1.1.32
   oxaloacetate + gtp c10h12n5o14p3 => co2 + gdp c10h12n5o11p2 + phosphoenolpyruvate  (mitochondrion)
   Genes: Pck2 or Pck1

33. (S)-Lactate:NAD+ oxidoreductase Glycolysis / Gluconeogenesis / Pyruvate metabolism EC:1.1.1.27
   NAD+ + (s)-lactate <=> pyruvate + H+ + NADH  (peroxisome)
   Genes: Ldha or Ldhb or LOC100770821 or LOC100764142

34. glycerol-3-phosphate dehydrogenase (NAD), peroxisome, EC 1.1.1.8, 1.1.1.94
   NAD+ + glycerol 3-phosphate <=> H+ + NADH + dihydroxyacetone phosphate  (peroxisome)
   Genes: Gpd1 or LOC100768514 or Gpd1l

35. Glycolysis / Glyconeogenesis EC:2.7.1.1
   d-glucose + itp c10h11n4o14p3 => H+ + d-glucose 6-phosphate + idp c10h11n4o11p2  (cytosol)
   Genes: Gck or Hk1 or Hk2 or Hk3 or Hkdc1

36. D-Glucose 1-Epimerase
   d-glucose <=> beta-d-glucose  (cytosol)
   Genes: Galm

37. Hexokinase (Beta D-glucose:ATP)
   atp c10h12n5o13p3 + beta-d-glucose => H+ + adp c10h12n5o10p2 + beta-d-glucose-6-phosphate  (cytosol)
   Genes: Gck or Hk1 or Hk2 or Hk3 or Hkdc1

38. ADP:D-Glucose 6-Phosphotransferase
   adp c10h12n5o10p2 + beta-d-glucose => amp c10h12n5o7p + H+ + beta-d-glucose-6-phosphate  (cytosol)
   Genes: Adpgk

39. ADP-dependent glucokinase
   adp c10h12n5o10p2 + d-glucose => H+ + amp c10h12n5o7p + d-glucose 6-phosphate  (endoplasmic reticulum)
   Genes: Adpgk

40. glucose-6-phosphate phosphatase, edoplasmic reticular, EC 3.1.3.58, 3.1.3.9
   h2o + d-glucose 6-phosphate => d-glucose + phosphate  (endoplasmic reticulum)
   Genes: G6pc2 or G6pc1 or G6pc3

41. Carbamoyl phosphate phosphotransferase, endoplasmic reticulum
   H+ + d-glucose + carbamoyl phosphate => co2 + d-glucose 6-phosphate + ammonium  (endoplasmic reticulum)
   Genes: G6pc1 or G6pc2 or G6pc3

Genes: Minpp1, Acss2, Acyp2, Acyp1, Adpgk, LOC100756617, Adh7, LOC100760081, LOC100767061, LOC100767633, Adh5, LOC100773005, LOC100766767, LOC100755596, LOC100757371, Aldh3b2, Aldh7a1, LOC100757658, Aldh9a1, LOC100756470, LOC100761706, Aldh1a2, Aldh1a3, LOC100768367, LOC100768654, Aldh16a1, Aldh1b1, Aldh2, Cat, G6pc1, G6pc2, G6pc3, Pgam1, LOC100770062, Pgam2, Bpgm, LOC100750346, Eno3, LOC100752856, Eno2, LOC100766078, Eno4, LOC113830659, Aldoa, Aldoc, Aldob, LOC100753853, Gapdh, Gapdhs, LOC100759100, Gck, Hk1, Hk2, Hk3, Hkdc1, Gpi, Ldha, LOC100751672, Ldhb, LOC100770821, LOC100764142, Dlat, Dld, LOC113833384, Pdhx, Pdha1, LOC100772790, Pdhb, Pck2, Pck1, Pfkp, Pfkl, Pfkm, Pgk1, Pgk2, LOC113836728, Pgm1, Pgm2, Pgm5, Pklr, Pkm, LOC100774420, Gpd1, LOC100768514, Gpd1l, Tpi1, Galm